Carbon metabolism - Brenneria goodwinii
KEGG pathway bgj01200
Organism: Brenneria goodwinii (Prokaryotes > Bacteria > Enterobacteria > Brenneria)
Projected from a reference pathway through KEGG orthologs, so not all of it need apply to this organism.
Only part of this genome's gene assignments is listed here.
Class: Pathway map

Carbon metabolism is the most basic aspect of life. This map presents an overall view of central carbon metabolism, where the number of carbons is shown for each compound denoted by a circle, excluding a cofactor (CoA, CoM, THF, or THMPT) that is replaced by an asterisk. The map contains carbon utilization pathways of glycolysis (map00010), pentose phosphate pathway (map00030), and citrate cycle (map00020), and six known carbon fixation pathways (map00710 and map00720) as well as some pathways of methane metabolism (map00680). The six carbon fixation pathways are: (1) reductive pentose phosphate cycle (Calvin cycle) in plants and cyanobacteria that perform oxygenic photosynthesis, (2) reductive citrate cycle in photosynthetic green sulfur bacteria and some chemolithoautotrophs, (3) 3-hydroxypropionate bi-cycle in photosynthetic green nonsulfur bacteria, two variants of 4-hydroxybutyrate pathways in Crenarchaeota called (4) hydroxypropionate-hydroxybutyrate cycle and (5) dicarboxylate-hydroxybutyrate cycle, and (6) reductive acetyl-CoA pathway in methanogenic bacteria.

Pentose phosphate pathway (Pentose phosphate cycle) (module M00004, complete in this genome):
1) beta-D-Glucose 6-phosphate => D-Glucono-1,5-lactone 6-phosphate. beta-D-Glucose 6-phosphate + NADP+ <=> D-Glucono-1,5-lactone 6-phosphate + NADPH + H+ (R02736, EC 1.1.1.363, 1.1.1.49). Catalysed by glucose-6-phosphate 1-dehydrogenase: AWC36_08780. Alternatively: beta-D-Glucose 6-phosphate + NAD+ <=> D-Glucono-1,5-lactone 6-phosphate + NADH + H+ (R10907, EC 1.1.1.363). Catalysed by glucose-6-phosphate 1-dehydrogenase: AWC36_08780.
2) D-Glucono-1,5-lactone 6-phosphate => 6-Phospho-D-gluconate. D-Glucono-1,5-lactone 6-phosphate + H2O <=> 6-Phospho-D-gluconate (R02035, EC 3.1.1.31). Catalysed by 6-phosphogluconolactonase: AWC36_11720.
3) 6-Phospho-D-gluconate => D-Ribulose 5-phosphate. 6-Phospho-D-gluconate + NADP+ <=> D-Ribulose 5-phosphate + CO2 + NADPH + H+ (R01528, EC 1.1.1.44). Catalysed by 6-phosphogluconate dehydrogenase: AWC36_11530. Alternatively: 6-Phospho-D-gluconate + NAD+ <=> D-Ribulose 5-phosphate + CO2 + NADH + H+ (R10221, EC 1.1.1.343). Catalysed by 6-phosphogluconate dehydrogenase: AWC36_11530.
4) D-Ribulose 5-phosphate <=> D-Xylulose 5-phosphate (R01529, EC 5.1.3.1). Catalysed by ribulose-phosphate 3-epimerase: AWC36_20775.
5) From the product of step 3: D-Ribulose 5-phosphate <=> D-Ribose 5-phosphate. D-Ribose 5-phosphate <=> D-Ribulose 5-phosphate (R01056, EC 5.3.1.6). Catalysed by ribose 5-phosphate isomerase A: AWC36_22305; ribose 5-phosphate isomerase B: AWC36_04295.
6) D-Ribose 5-phosphate + D-Xylulose 5-phosphate <=> Sedoheptulose 7-phosphate + D-Glyceraldehyde 3-phosphate. Sedoheptulose 7-phosphate + D-Glyceraldehyde 3-phosphate <=> D-Ribose 5-phosphate + D-Xylulose 5-phosphate (R01641, EC 2.2.1.1). Catalysed by transketolase: AWC36_04125, AWC36_04130, AWC36_04305, AWC36_22020.
7) Sedoheptulose 7-phosphate + D-Glyceraldehyde 3-phosphate <=> D-Erythrose 4-phosphate + D-Fructose 6-phosphate (R08575, EC 2.2.1.2). Catalysed by transaldolase: AWC36_04300, AWC36_22385.
8) D-Erythrose 4-phosphate + D-Xylulose 5-phosphate <=> D-Fructose 6-phosphate + D-Glyceraldehyde 3-phosphate. D-Fructose 6-phosphate + D-Glyceraldehyde 3-phosphate <=> D-Erythrose 4-phosphate + D-Xylulose 5-phosphate (R01067, EC 2.2.1.1). Catalysed by transketolase: AWC36_04125, AWC36_04130, AWC36_04305, AWC36_22020.
9) D-Fructose 6-phosphate <=> alpha-D-Glucose 6-phosphate. alpha-D-Glucose 6-phosphate <=> D-Fructose 6-phosphate (R13199, EC 5.3.1.9). Catalysed by glucose-6-phosphate isomerase: pgi (AWC36_21270).
10) alpha-D-Glucose 6-phosphate <=> beta-D-Glucose 6-phosphate (R02739, EC 5.3.1.9). Catalysed by glucose-6-phosphate isomerase: pgi.

Glycolysis (Embden-Meyerhof pathway), glucose => pyruvate (module M00001, complete in this genome):
1) alpha-D-Glucose => alpha-D-Glucose 6-phosphate. ATP + alpha-D-Glucose <=> ADP + alpha-D-Glucose 6-phosphate (R01786, EC 2.7.1.2). Catalysed by glucokinase: glk (AWC36_18955).
2) alpha-D-Glucose 6-phosphate <=> D-Fructose 6-phosphate. Reaction R13199 (pgi), as in step 9 of module M00004.
3) D-Fructose 6-phosphate => D-Fructose 1,6-bisphosphate. ATP + D-Fructose 6-phosphate <=> ADP + D-Fructose 1,6-bisphosphate (R00756, EC 2.7.1.11). Catalysed by 6-phosphofructokinase 1: AWC36_17480, AWC36_21715; 6-phosphofructokinase 2: AWC36_14860.
4) D-Fructose 1,6-bisphosphate <=> Glycerone phosphate + D-Glyceraldehyde 3-phosphate (R01068, EC 4.1.2.13). Catalysed by fructose-bisphosphate aldolase, class II: AWC36_22050; fructose-bisphosphate aldolase, class I: AWC36_02530.
5) Glycerone phosphate <=> D-Glyceraldehyde 3-phosphate. D-Glyceraldehyde 3-phosphate <=> Glycerone phosphate (R01015, EC 5.3.1.1). Catalysed by triosephosphate isomerase (TIM): AWC36_17455, AWC36_21430.
6) D-Glyceraldehyde 3-phosphate <=> 3-Phospho-D-glyceroyl phosphate. D-Glyceraldehyde 3-phosphate + Orthophosphate + NAD+ <=> 3-Phospho-D-glyceroyl phosphate + NADH + H+ (R01061, EC 1.2.1.12). Catalysed by glyceraldehyde 3-phosphate dehydrogenase (phosphorylating): AWC36_02355, AWC36_08065.
7) 3-Phospho-D-glyceroyl phosphate <=> 3-Phospho-D-glycerate. ATP + 3-Phospho-D-glycerate <=> ADP + 3-Phospho-D-glyceroyl phosphate (R01512, EC 2.7.2.3). Catalysed by phosphoglycerate kinase: AWC36_22045.
8) 3-Phospho-D-glycerate <=> 2-Phospho-D-glycerate. 2-Phospho-D-glycerate <=> 3-Phospho-D-glycerate (R01518, EC 5.4.2.11). Catalysed by 2,3-bisphosphoglycerate-dependent phosphoglycerate mutase: gpmA (AWC36_11790); 2,3-bisphosphoglycerate-dependent phosphoglycerate mutase: AWC36_22340.
9) 2-Phospho-D-glycerate <=> Phosphoenolpyruvate. 2-Phospho-D-glycerate <=> Phosphoenolpyruvate + H2O (R00658, EC 4.2.1.11). Catalysed by enolase 1/2/3: eno (AWC36_00665).
10) Phosphoenolpyruvate => Pyruvate. ATP + Pyruvate <=> ADP + Phosphoenolpyruvate (R00200, EC 2.7.1.40). Catalysed by pyruvate kinase: AWC36_05800, AWC36_08790.

Citrate cycle (TCA cycle, Krebs cycle) (module M00009, complete in this genome):
1) Acetyl-CoA + Oxaloacetate <=> Citrate. Citrate + CoA <=> Acetyl-CoA + H2O + Oxaloacetate (R00351, EC 2.3.3.1). Catalysed by citrate synthase: gltA (AWC36_11935), gltA (AWC36_20625).
2) Citrate => Isocitrate. Citrate <=> cis-Aconitate + H2O (R01325, EC 4.2.1.3). Catalysed by aconitate hydratase: AWC36_06565; aconitate hydratase 2 / 2-methylisocitrate dehydratase: AWC36_23005. Then: Isocitrate <=> cis-Aconitate + H2O (R01900, EC 4.2.1.3). Catalysed by aconitate hydratase: AWC36_06565; aconitate hydratase 2 / 2-methylisocitrate dehydratase: AWC36_23005. Alternatively: Citrate <=> Isocitrate (R01324, EC 4.2.1.3). Catalysed by aconitate hydratase: AWC36_06565; aconitate hydratase 2 / 2-methylisocitrate dehydratase: AWC36_23005.
3) Isocitrate => 2-Oxoglutarate. Isocitrate + NADP+ <=> Oxalosuccinate + NADPH + H+ (R01899, EC 1.1.1.42). Catalysed by isocitrate dehydrogenase: AWC36_08460. Then: Oxalosuccinate <=> 2-Oxoglutarate + CO2 (R00268, EC 1.1.1.42). Catalysed by isocitrate dehydrogenase: AWC36_08460. Alternatively: Isocitrate + NADP+ <=> 2-Oxoglutarate + CO2 + NADPH + H+ (R00267, EC 1.1.1.42). Catalysed by isocitrate dehydrogenase: AWC36_08460.
4) 2-Oxoglutarate + Enzyme N6-(lipoyl)lysine => [Dihydrolipoyllysine-residue succinyltransferase] S-succinyldihydrolipoyllysine. 2-Oxoglutarate + Thiamin diphosphate <=> 3-Carboxy-1-hydroxypropyl-ThPP + CO2 (R00621, EC 1.2.4.2). Catalysed by 2-oxoglutarate dehydrogenase E1 component: AWC36_11910. Then: 3-Carboxy-1-hydroxypropyl-ThPP + Enzyme N6-(lipoyl)lysine <=> [Dihydrolipoyllysine-residue succinyltransferase] S-succinyldihydrolipoyllysine + Thiamin diphosphate (R03316, EC 1.2.4.2). Catalysed by 2-oxoglutarate dehydrogenase E1 component: AWC36_11910. Alternatively: 2-Oxoglutarate + Enzyme N6-(lipoyl)lysine <=> [Dihydrolipoyllysine-residue succinyltransferase] S-succinyldihydrolipoyllysine + CO2 (R01700, EC 1.2.4.2). Catalysed by 2-oxoglutarate dehydrogenase E1 component: AWC36_11910.
5) [Dihydrolipoyllysine-residue succinyltransferase] S-succinyldihydrolipoyllysine => Succinyl-CoA + Enzyme N6-(dihydrolipoyl)lysine. Succinyl-CoA + Enzyme N6-(dihydrolipoyl)lysine <=> CoA + [Dihydrolipoyllysine-residue succinyltransferase] S-succinyldihydrolipoyllysine (R02570, EC 2.3.1.61). Catalysed by 2-oxoglutarate dehydrogenase E2 component (dihydrolipoamide succinyltransferase): AWC36_11905.
6) Enzyme N6-(dihydrolipoyl)lysine => Enzyme N6-(lipoyl)lysine. Enzyme N6-(dihydrolipoyl)lysine + NAD+ <=> Enzyme N6-(lipoyl)lysine + NADH + H+ (R07618, EC 1.8.1.4). Catalysed by dihydrolipoyl dehydrogenase: AWC36_22975, AWC36_23060.
7) Succinyl-CoA <=> Succinate. ATP + Succinate + CoA <=> ADP + Orthophosphate + Succinyl-CoA (R00405, EC 6.2.1.5). Catalysed by succinyl-CoA synthetase alpha subunit: AWC36_11895; succinyl-CoA synthetase beta subunit: sucC (AWC36_11900).
8) Succinate <=> Fumarate. Quinone + Succinate <=> Hydroquinone + Fumarate (R02164, EC 1.3.5.1). Catalysed by succinate dehydrogenase flavoprotein subunit: sdhA (AWC36_11920); succinate dehydrogenase iron-sulfur subunit: sdhB (AWC36_11915); succinate dehydrogenase cytochrome b subunit: AWC36_11930; succinate dehydrogenase membrane anchor subunit: sdhD (AWC36_11925); succinate dehydrogenase flavoprotein subunit: AWC36_21315, AWC36_22640; succinate dehydrogenase iron-sulfur subunit: AWC36_21310, AWC36_22655; succinate dehydrogenase subunit C: AWC36_21305, AWC36_22650; succinate dehydrogenase subunit D: AWC36_21300, AWC36_22645.
9) Fumarate <=> (S)-Malate. (S)-Malate <=> Fumarate + H2O (R01082, EC 4.2.1.2). Catalysed by fumarate hydratase, class I: AWC36_14095, AWC36_18665; fumarate hydratase, class II: fumC (AWC36_07665).
10) (S)-Malate => Oxaloacetate. (S)-Malate + NAD+ <=> Oxaloacetate + NADH + H+ (R00342, EC 1.1.1.37). Catalysed by malate dehydrogenase: AWC36_15500. Alternatively: (S)-Malate + Quinone <=> Oxaloacetate + Hydroquinone (R00361, EC 1.1.5.4). Catalysed by malate dehydrogenase (quinone): AWC36_02915.

Entner-Doudoroff pathway, glucose-6P => glyceraldehyde-3P + pyruvate (module M00008, complete in this genome):
1) beta-D-Glucose 6-phosphate => D-Glucono-1,5-lactone 6-phosphate. Reaction R02736 (AWC36_08780), as in step 1 of module M00004.
2) D-Glucono-1,5-lactone 6-phosphate => 6-Phospho-D-gluconate. Reaction R02035 (AWC36_11720), as in step 2 of module M00004.
3) 6-Phospho-D-gluconate => 2-Dehydro-3-deoxy-6-phospho-D-gluconate. 6-Phospho-D-gluconate <=> 2-Dehydro-3-deoxy-6-phospho-D-gluconate + H2O (R02036, EC 4.2.1.12). Catalysed by phosphogluconate dehydratase: AWC36_23155.
4) 2-Dehydro-3-deoxy-6-phospho-D-gluconate <=> D-Glyceraldehyde 3-phosphate + Pyruvate (R05605, EC 4.1.2.14). Catalysed by 2-dehydro-3-deoxyphosphogluconate aldolase / (4S)-4-hydroxy-2-oxoglutarate aldolase: AWC36_08775.

Glycine cleavage system (module M00621, complete in this genome):
1) Glycine + Lipoylprotein <=> [Protein]-S8-aminomethyldihydrolipoyllysine + CO2 (R03425, EC 1.4.4.2). Catalysed by glycine cleavage system P protein (glycine dehydrogenase): AWC36_15125.
2) [Protein]-S8-aminomethyldihydrolipoyllysine + Tetrahydrofolate <=> Dihydrolipoylprotein + 5,10-Methylenetetrahydrofolate + Ammonia (R04125, EC 2.1.2.10). Catalysed by glycine cleavage system T protein (aminomethyltransferase): gcvT (AWC36_15135).
3) Dihydrolipoylprotein => Lipoylprotein. Dihydrolipoylprotein + NAD+ <=> Lipoylprotein + NADH + H+ (R03815, EC 1.8.1.4). Catalysed by dihydrolipoyl dehydrogenase: AWC36_22975, AWC36_23060.
4) From the substrate of step 2: Glycine + Tetrahydrofolate => Ammonia + 5,10-Methylenetetrahydrofolate. Glycine + Tetrahydrofolate + NAD+ <=> 5,10-Methylenetetrahydrofolate + Ammonia + CO2 + NADH + H+ (R01221, EC 1.4.1.27). Catalysed by glycine cleavage system P protein (glycine dehydrogenase): AWC36_15125; dihydrolipoyl dehydrogenase: AWC36_22975, AWC36_23060; glycine cleavage system T protein (aminomethyltransferase): gcvT; glycine cleavage system H protein: AWC36_15130.

Serine biosynthesis, glycerate-3P => serine (module M00020, complete in this genome):
1) 3-Phospho-D-glycerate => 3-Phosphonooxypyruvate. 3-Phospho-D-glycerate + NAD+ <=> 3-Phosphonooxypyruvate + NADH + H+ (R01513, EC 1.1.1.95). Catalysed by D-3-phosphoglycerate dehydrogenase / 2-oxoglutarate reductase: AWC36_14970, AWC36_18900, AWC36_21425, AWC36_22310.
2) 3-Phosphonooxypyruvate => O-Phospho-L-serine. O-Phospho-L-serine + 2-Oxoglutarate <=> 3-Phosphonooxypyruvate + L-Glutamate (R04173, EC 2.6.1.52). Catalysed by phosphoserine aminotransferase: AWC36_09235.
3) O-Phospho-L-serine => L-Serine. O-Phospho-L-serine + H2O <=> L-Serine + Orthophosphate (R00582, EC 3.1.3.3). Catalysed by phosphoserine phosphatase: serB (AWC36_16040).

Pyruvate oxidation, pyruvate => acetyl-CoA (module M00307, complete in this genome):
1) Pyruvate + Thiamin diphosphate => 2-(alpha-Hydroxyethyl)thiamine diphosphate. Pyruvate + Thiamin diphosphate <=> 2-(alpha-Hydroxyethyl)thiamine diphosphate + CO2 (R00014, EC 1.2.4.1). Catalysed by pyruvate dehydrogenase E1 component: aceE (AWC36_22965).
2) 2-(alpha-Hydroxyethyl)thiamine diphosphate + Enzyme N6-(lipoyl)lysine <=> [Dihydrolipoyllysine-residue acetyltransferase] S-acetyldihydrolipoyllysine + Thiamin diphosphate (R03270, EC 1.2.4.1). Catalysed by pyruvate dehydrogenase E1 component: aceE.
3) [Dihydrolipoyllysine-residue acetyltransferase] S-acetyldihydrolipoyllysine => Acetyl-CoA + Enzyme N6-(dihydrolipoyl)lysine. Acetyl-CoA + Enzyme N6-(dihydrolipoyl)lysine <=> CoA + [Dihydrolipoyllysine-residue acetyltransferase] S-acetyldihydrolipoyllysine (R02569, EC 2.3.1.12). Catalysed by pyruvate dehydrogenase E2 component (dihydrolipoyllysine-residue acetyltransferase): aceF (AWC36_22970), AWC36_23055.
  Alternative to steps 1-3: Pyruvate => Acetyl-CoA. Pyruvate + CoA + NAD+ <=> Acetyl-CoA + CO2 + NADH + H+ (R00209, EC 1.2.1.104). Catalysed by pyruvate dehydrogenase E1 component: aceE; dihydrolipoyl dehydrogenase: AWC36_22975, AWC36_23060; pyruvate dehydrogenase E2 component (dihydrolipoyllysine-residue acetyltransferase): aceF, AWC36_23055. Alternatively: 2 Reduced ferredoxin + Acetyl-CoA + CO2 + 2 H+ <=> 2 Oxidized ferredoxin + Pyruvate + CoA (R01196, EC 1.2.7.1). Catalysed by pyruvate ferredoxin oxidoreductase alpha subunit: porA (AWC36_11230); pyruvate ferredoxin oxidoreductase beta subunit: AWC36_11225; pyruvate ferredoxin oxidoreductase delta subunit: AWC36_11235; pyruvate ferredoxin oxidoreductase gamma subunit: AWC36_11240; pyruvate-ferredoxin/flavodoxin oxidoreductase: AWC36_14555. Alternatively: Pyruvate + CoA + Oxidized flavodoxin <=> Acetyl-CoA + CO2 + Reduced flavodoxin (R10866, EC 1.2.8.1). Catalysed by pyruvate-ferredoxin/flavodoxin oxidoreductase: AWC36_14555.
4) Enzyme N6-(dihydrolipoyl)lysine => Enzyme N6-(lipoyl)lysine. Reaction R07618 (AWC36_22975, AWC36_23060), as in step 6 of module M00009.

Cysteine biosynthesis, serine => cysteine (module M00021, complete in this genome):
1) L-Serine => O-Acetyl-L-serine. L-Serine + Acetyl-CoA <=> O-Acetyl-L-serine + CoA (R00586, EC 2.3.1.30). Catalysed by serine O-acetyltransferase: cysE (AWC36_19690).
2) O-Acetyl-L-serine + Hydrogen sulfide => L-Cysteine. O-Acetyl-L-serine + Hydrogen sulfide <=> L-Cysteine + Acetate (R00897, EC 2.5.1.47). Catalysed by cysteine synthase: AWC36_14170.

Phosphate acetyltransferase-acetate kinase pathway, acetyl-CoA => acetate (module M00579, complete in this genome):
1) Acetyl-CoA <=> Acetyl phosphate. Acetyl-CoA + Orthophosphate <=> CoA + Acetyl phosphate (R00230, EC 2.3.1.8). Catalysed by phosphate acetyltransferase: AWC36_03155.
2) Acetyl phosphate <=> Acetate. ATP + Acetate <=> ADP + Acetyl phosphate (R00315, EC 2.7.2.1). Catalysed by acetate kinase: AWC36_03160.

Reductive pentose phosphate cycle (Calvin cycle) (module M00165, partly present):
1) CO2 + D-Ribulose 1,5-bisphosphate => 3-Phospho-D-glycerate. Reaction R00024.
2) 3-Phospho-D-glycerate <=> 3-Phospho-D-glyceroyl phosphate. Reaction R01512 (AWC36_22045), as in step 7 of module M00001.
3) 3-Phospho-D-glyceroyl phosphate <=> D-Glyceraldehyde 3-phosphate. Reaction R01061 (AWC36_02355, AWC36_08065), as in step 6 of module M00001.
4) D-Glyceraldehyde 3-phosphate <=> Glycerone phosphate. Reaction R01015 (AWC36_17455, AWC36_21430), as in step 5 of module M00001.
5) D-Glyceraldehyde 3-phosphate + Glycerone phosphate <=> D-Fructose 1,6-bisphosphate. Reaction R01068 (AWC36_22050, AWC36_02530), as in step 4 of module M00001.
6) D-Fructose 1,6-bisphosphate => D-Fructose 6-phosphate. D-Fructose 1,6-bisphosphate + H2O <=> D-Fructose 6-phosphate + Orthophosphate (R00762, EC 3.1.3.11). Catalysed by fructose-1,6-bisphosphatase II: AWC36_17435; fructose-1,6-bisphosphatase I: AWC36_21965.
7) D-Fructose 6-phosphate + D-Glyceraldehyde 3-phosphate <=> D-Erythrose 4-phosphate + D-Xylulose 5-phosphate. Reaction R01067 (AWC36_04125, AWC36_04130, AWC36_04305, AWC36_22020), as in step 8 of module M00004.
8) D-Erythrose 4-phosphate + Glycerone phosphate => Sedoheptulose 1,7-bisphosphate. Sedoheptulose 1,7-bisphosphate <=> Glycerone phosphate + D-Erythrose 4-phosphate (R01829, EC 4.1.2.13). Catalysed by fructose-bisphosphate aldolase, class II: AWC36_22050; fructose-bisphosphate aldolase, class I: AWC36_02530.
9) From the product of step 7: D-Erythrose 4-phosphate + D-Fructose 6-phosphate <=> Sedoheptulose 7-phosphate + D-Glyceraldehyde 3-phosphate. Reaction R08575 (AWC36_04300, AWC36_22385), as in step 7 of module M00004.
10) From the product of step 8: Sedoheptulose 1,7-bisphosphate => Sedoheptulose 7-phosphate. Reaction R01845.
11) Sedoheptulose 7-phosphate + D-Glyceraldehyde 3-phosphate <=> D-Ribose 5-phosphate + D-Xylulose 5-phosphate. Reaction R01641 (AWC36_04125, AWC36_04130, AWC36_04305, AWC36_22020), as in step 6 of module M00004.
12) D-Ribose 5-phosphate <=> D-Ribulose 5-phosphate. Reaction R01056 (AWC36_22305, AWC36_04295), as in step 5 of module M00004.
13) From the product of step 11: D-Xylulose 5-phosphate <=> D-Ribulose 5-phosphate. Reaction R01529 (AWC36_20775), as in step 4 of module M00004.
14) D-Ribulose 5-phosphate => D-Ribulose 1,5-bisphosphate. ATP + D-Ribulose 5-phosphate <=> ADP + D-Ribulose 1,5-bisphosphate (R01523, EC 2.7.1.19). Catalysed by phosphoribulokinase: AWC36_20870.

Dicarboxylate-hydroxybutyrate cycle (module M00374, partly present):
1) Acetyl-CoA <=> Pyruvate. Reaction R01196 (porA, AWC36_11225, AWC36_11235, AWC36_11240, AWC36_14555), as in the alternative to steps 1-3 of module M00307.
2) Pyruvate => Phosphoenolpyruvate. ATP + Pyruvate + H2O <=> AMP + Phosphoenolpyruvate + Orthophosphate (R00199, EC 2.7.9.2). Catalysed by pyruvate, water dikinase: AWC36_05725.
3) Phosphoenolpyruvate => Oxaloacetate. Orthophosphate + Oxaloacetate <=> H2O + Phosphoenolpyruvate + CO2 (R00345, EC 4.1.1.31). Catalysed by phosphoenolpyruvate carboxylase: AWC36_19730.
4) Oxaloacetate <=> (S)-Malate. Reaction R00342 (AWC36_15500), as in step 10 of module M00009.
5) (S)-Malate <=> Fumarate. Reaction R01082 (AWC36_14095, AWC36_18665, fumC), as in step 9 of module M00009.
6) Fumarate <=> Succinate. Reaction R02164 (sdhA, sdhB, AWC36_11930, sdhD, AWC36_21315, AWC36_22640, AWC36_21310, AWC36_22655, AWC36_21305, AWC36_22650, AWC36_21300, AWC36_22645), as in step 8 of module M00009.
7) Succinate <=> Succinyl-CoA. Reaction R00405 (AWC36_11895, sucC), as in step 7 of module M00009.
8) Succinyl-CoA => Succinate semialdehyde. Succinyl-CoA + NADPH + H+ <=> Succinate semialdehyde + NADP+ + CoA (R09280, EC 1.2.1.76). Catalysed by succinate-semialdehyde dehydrogenase: AWC36_10870.
9) Succinate semialdehyde <=> 4-Hydroxybutanoic acid. Reaction R09281.
10) 4-Hydroxybutanoic acid => 4-Hydroxybutyryl-CoA. Reaction R09279.
11) 4-Hydroxybutyryl-CoA <=> Crotonoyl-CoA. 4-Hydroxybutyryl-CoA <=> Crotonoyl-CoA + H2O (R10782, EC 4.2.1.120). Catalysed by 4-hydroxybutyryl-CoA dehydratase / vinylacetyl-CoA-Delta-isomerase: AWC36_04165.
12) Crotonoyl-CoA <=> (S)-3-Hydroxybutanoyl-CoA. Reaction R03026.
13) (S)-3-Hydroxybutanoyl-CoA <=> Acetoacetyl-CoA. Reaction R01975.
14) Acetoacetyl-CoA <=> Acetyl-CoA. 2 Acetyl-CoA <=> CoA + Acetoacetyl-CoA (R00238, EC 2.3.1.9). Catalysed by acetyl-CoA C-acetyltransferase: AWC36_04205, AWC36_10205, AWC36_12585.

Further reactions:
  Acetyl-CoA => Malonyl-CoA. ATP + Acetyl-CoA + HCO3- <=> ADP + Orthophosphate + Malonyl-CoA (R00742, EC 6.4.1.2). Catalysed by acetyl-CoA carboxylase, biotin carboxylase subunit: AWC36_12670, AWC36_14955, AWC36_16930; acetyl-CoA carboxylase carboxyl transferase subunit alpha: AWC36_13365; acetyl-CoA carboxylase carboxyl transferase subunit beta: AWC36_03045; acetyl-CoA carboxylase biotin carboxyl carrier protein: AWC36_04885, AWC36_12665, AWC36_14960, AWC36_16925.
  Hydrogen peroxide => Oxygen. 2 Hydrogen peroxide <=> Oxygen + 2 H2O (R00009, EC 1.11.1.6). Catalysed by catalase: AWC36_12465.
  Glycine => L-Serine. 5,10-Methylenetetrahydrofolate + Glycine + H2O <=> Tetrahydrofolate + L-Serine (R00945, EC 2.1.2.1). Catalysed by glycine hydroxymethyltransferase: AWC36_02055, AWC36_11210.
  (S)-Malate <=> Pyruvate. (S)-Malate + NAD+ <=> Pyruvate + CO2 + NADH + H+ (R00214, EC 1.1.1.38). Catalysed by malate dehydrogenase (oxaloacetate-decarboxylating): AWC36_04415.
  Acetate => Acetyl-CoA. ATP + Acetate + CoA <=> AMP + Diphosphate + Acetyl-CoA (R00235, EC 6.2.1.1). Catalysed by acetyl-CoA synthetase: AWC36_14695.
  CO2 => Formate. CO2 + Hydrogen <=> Formate (R12754, EC 1.17.98.5). Catalysed by formate dehydrogenase (hydrogenase) / hydrogen-dependent carbon dioxide reductase: AWC36_10690.
  10-Formyltetrahydrofolate => 5,10-Methenyltetrahydrofolate. 5,10-Methenyltetrahydrofolate + H2O <=> 10-Formyltetrahydrofolate + H+ (R01655, EC 3.5.4.9). Catalysed by methylenetetrahydrofolate dehydrogenase (NADP+) / methenyltetrahydrofolate cyclohydrolase: AWC36_02760.
  5,10-Methenyltetrahydrofolate => 5,10-Methylenetetrahydrofolate. 5,10-Methylenetetrahydrofolate + NADP+ <=> 5,10-Methenyltetrahydrofolate + NADPH (R01220, EC 1.5.1.5). Catalysed by methylenetetrahydrofolate dehydrogenase (NADP+) / methenyltetrahydrofolate cyclohydrolase: AWC36_02760.
  5,10-Methylenetetrahydrofolate => 5-Methyltetrahydrofolate. 5-Methyltetrahydrofolate + NAD+ <=> 5,10-Methylenetetrahydrofolate + NADH + H+ (R07168, EC 1.5.1.54). Catalysed by methylenetetrahydrofolate reductase (NADH): metF (AWC36_17350).
  3-Oxopropanoate => Acetyl-CoA. 3-Oxopropanoate + CoA + NAD+ <=> Acetyl-CoA + CO2 + NADH + H+ (R00705, EC 1.2.1.18, 1.2.1.27). Catalysed by malonate-semialdehyde dehydrogenase (acetylating) / methylmalonate-semialdehyde dehydrogenase: AWC36_03605, AWC36_05975.
  3-Oxopropanoate => Acetyl-CoA. 3-Oxopropanoate + CoA + NADP+ <=> Acetyl-CoA + CO2 + NADPH + H+ (R00706, EC 1.2.1.18). Catalysed by malonate-semialdehyde dehydrogenase (acetylating) / methylmalonate-semialdehyde dehydrogenase: AWC36_03605, AWC36_05975.
  2-Dehydro-3-deoxy-D-gluconate => 2-Dehydro-3-deoxy-6-phospho-D-gluconate. ATP + 2-Dehydro-3-deoxy-D-gluconate <=> ADP + 2-Dehydro-3-deoxy-6-phospho-D-gluconate (R01541, EC 2.7.1.45). Catalysed by 2-dehydro-3-deoxygluconokinase: AWC36_10265, AWC36_17775.
  Oxaloacetate => Phosphoenolpyruvate. ATP + Oxaloacetate <=> ADP + Phosphoenolpyruvate + CO2 (R00341, EC 4.1.1.49). Catalysed by phosphoenolpyruvate carboxykinase (ATP): AWC36_20695.
  (S)-Malate <=> Pyruvate + CO2. (S)-Malate + NADP+ <=> Pyruvate + CO2 + NADPH + H+ (R00216, EC 1.1.1.40). Catalysed by malate dehydrogenase (oxaloacetate-decarboxylating)(NADP+): AWC36_14340.
  D-Ribose 5-phosphate <=> 5-Phospho-alpha-D-ribose 1-diphosphate. ATP + D-Ribose 5-phosphate <=> AMP + 5-Phospho-alpha-D-ribose 1-diphosphate (R01049, EC 2.7.6.1). Catalysed by ribose-phosphate pyrophosphokinase: AWC36_07470.
  (Z)-But-2-ene-1,2,3-tricarboxylate <=> (2S,3R)-3-Hydroxybutane-1,2,3-tricarboxylate. (2S,3R)-3-Hydroxybutane-1,2,3-tricarboxylate <=> (Z)-But-2-ene-1,2,3-tricarboxylate + H2O (R04425, EC 4.2.1.99). Catalysed by aconitate hydratase 2 / 2-methylisocitrate dehydratase: AWC36_23005; aconitate hydratase A / 2-methylisocitrate dehydratase: AWC36_06565.
  4-Hydroxybutanoic acid <=> 4-Hydroxybutyryl-CoA. 4-Hydroxybutanoic acid + Acetyl-CoA <=> 4-Hydroxybutyryl-CoA + Acetate (R05336, EC 2.8.3.-). Catalysed by 4-hydroxybutyrate CoA-transferase: AWC36_04170.
  (S)-3-Hydroxybutanoyl-CoA <=> Acetoacetyl-CoA. (S)-3-Hydroxybutanoyl-CoA + NADP+ <=> Acetoacetyl-CoA + NADPH + H+ (R01976, EC 1.1.1.157). Catalysed by 3-hydroxybutyryl-CoA dehydrogenase: AWC36_04210.
  2-Oxoglutarate => Succinyl-CoA. 2-Oxoglutarate + CoA + NAD+ <=> Succinyl-CoA + CO2 + NADH + H+ (R08549, EC 1.2.1.105). Catalysed by 2-oxoglutarate dehydrogenase E1 component: AWC36_11910; dihydrolipoyl dehydrogenase: AWC36_22975, AWC36_23060; 2-oxoglutarate dehydrogenase E2 component (dihydrolipoamide succinyltransferase): AWC36_11905.
  alpha-D-Glucose 6-phosphate <=> beta-D-Fructose 6-phosphate (R02740, EC 5.3.1.9). Catalysed by glucose-6-phosphate isomerase: pgi.
  L-Serine => Ammonia + Pyruvate. L-Serine <=> Pyruvate + Ammonia (R00220, EC 4.3.1.17, 4.3.1.19). Catalysed by L-serine dehydratase: AWC36_02715, AWC36_08210; threonine dehydratase: AWC36_19895.
  Formate => CO2. Formate + NAD+ <=> H+ + CO2 + NADH (R00519, EC 1.17.1.9). Catalysed by formate dehydrogenase major subunit: AWC36_03390; formate dehydrogenase iron-sulfur subunit: AWC36_03395; formate dehydrogenase subunit gamma: AWC36_03400.
  D-Gluconic acid => 6-Phospho-D-gluconate. ATP + D-Gluconic acid <=> ADP + 6-Phospho-D-gluconate (R01737, EC 2.7.1.12). Catalysed by gluconokinase: idnK (AWC36_02610), idnK (AWC36_20290), gntK (AWC36_23145).
  Formaldehyde => Formate. S-Formylglutathione + H2O <=> Formate + Glutathione (R00527, EC 3.1.2.12). Catalysed by S-formylglutathione hydrolase: AWC36_09525.
  Formaldehyde => Formate. S-(Hydroxymethyl)glutathione + NAD+ <=> S-Formylglutathione + NADH + H+ (R06983, EC 1.1.1.284). Catalysed by S-(hydroxymethyl)glutathione dehydrogenase / alcohol dehydrogenase: AWC36_09520.

Modules complete in this genome:
  Serine biosynthesis, glycerate-3P => serine (M00020)
  Cysteine biosynthesis, serine => cysteine (M00021)
  Citrate cycle, first carbon oxidation, oxaloacetate => 2-oxoglutarate (M00010)
  Citrate cycle, second carbon oxidation, 2-oxoglutarate => oxaloacetate (M00011)
  Glycolysis, core module involving three-carbon compounds (M00002)
  Pentose phosphate pathway (Pentose phosphate cycle) (M00004)
  PRPP biosynthesis, ribose-5P => PRPP (M00005)
  Pentose phosphate pathway, oxidative phase, glucose-6P => ribulose-5P (M00006)
  Glycolysis (Embden-Meyerhof pathway), glucose => pyruvate (M00001)
  Pentose phosphate pathway, non-oxidative phase, fructose-6P => ribose-5P (M00007)
  Entner-Doudoroff pathway, glucose-6P => glyceraldehyde-3P + pyruvate (M00008)
  Citrate cycle (TCA cycle, Krebs cycle) (M00009)
  Glycine cleavage system (M00621)
  Phosphate acetyltransferase-acetate kinase pathway, acetyl-CoA => acetate (M00579)
  CAM (Crassulacean acid metabolism), dark (M00168)
  Pyruvate oxidation, pyruvate => acetyl-CoA (M00307)
